Monobactam biosynthesis - Psychrobacillus sp. L4
KEGG pathway psyu00261
Organism: Psychrobacillus sp. L4
Projected from a reference pathway through KEGG orthologs, so not all of it need apply to this organism.
Only part of this genome's gene assignments is listed here.
Class: Metabolism > Biosynthesis of other secondary metabolites

## Reactions
* (2S,4S)-4-Hydroxy-2,3,4,5-tetrahydrodipicolinate => 2,3,4,5-Tetrahydrodipicolinate. 2,3,4,5-Tetrahydrodipicolinate + NAD+ + H2O <=> (2S,4S)-4-Hydroxy-2,3,4,5-tetrahydrodipicolinate + NADH + H+ (R04198, EC 1.17.1.8). Catalysed by 4-hydroxy-tetrahydrodipicolinate reductase: dapB (ACEPXG_07610).
* (2S,4S)-4-Hydroxy-2,3,4,5-tetrahydrodipicolinate => 2,3,4,5-Tetrahydrodipicolinate. 2,3,4,5-Tetrahydrodipicolinate + NADP+ + H2O <=> (2S,4S)-4-Hydroxy-2,3,4,5-tetrahydrodipicolinate + NADPH + H+ (R04199, EC 1.17.1.8). Catalysed by 4-hydroxy-tetrahydrodipicolinate reductase: dapB.
